Aminosugar metabolism in Lautropia mirabilis ATCC 51599
Subsystem of AGORA 1.03 Lautropia mirabilis ATCC 51599, a genome-scale metabolic model of Lautropia mirabilis ATCC 51599. It holds 8 reactions and 9 genes.

- D-Fructose 6-phosphate + L-glutamine → D-Glucosamine 6-phosphate + L-glutamate(1-) in the cytosol. Glutamine-Fructose-6-Phosphate Transaminase (EC 2.6.1.16), encoded by 887898.3.peg.1407.
- N-Acetyl-D-glucosamine 1-phosphate + H+ + UTP → Diphosphate + UDP-N-acetyl-alpha-D-glucosamine(2-) in the cytosol. UDP-N-Acetylglucosamine Diphosphorylase (EC 2.7.7.23), encoded by 887898.3.peg.1408.
- UDP-N-acetyl-alpha-D-glucosamine(2-) ⇌ UDP-N-acetyl-D-mannosamine in the cytosol. UDP-N-acetylglucosamine 2-epimerase (EC 5.1.3.14), encoded by g.3587.peg.553.
- UDP-N-acetyl-D-mannosamine + Undecaprenyl diphospho N-acetyl-glucosamine ⇌ N-Acetyl-beta-D-mannosaminyl-1,4-N-acetyl-D- glucosaminyldiphosphoundecaprenol + H+ + UDP in the cytosol. beta-1,4-N-acetylmannosaminyltransferase, encoded by g.3587.peg.692.
- H2O + UDP-N-acetyl-alpha-D-glucosamine(2-) ⇌ N-acetyl-D-mannosamine + H+ + UDP in the cytosol. UDP-N-acetyl-D-glucosamine 2-epimerase (Hydrolysis) (EC 3.2.1.183, 5.1.3.14, 5.1.3.7), encoded by g.3587.peg.553.
- UDP-N-acetyl-alpha-D-glucosamine(2-) ⇌ UDP-N-acetyl-D-galactosamine(2-) in the cytosol. UDP-N-Acetylglucosamine 4-Epimerase (EC 5.1.3.2, 5.1.3.7), encoded by g.3587.peg.1827 or g.3587.peg.2594 or g.3587.peg.324.
- (R)-3-Hydroxytetradecanoyl-[acyl-carrier protein] + UDP-N-acetyl-alpha-D-glucosamine(2-) ⇌ acyl carrier protein + UDP-3-O-(3-hydroxytetradecanoyl)-N-acetylglucosamine in the cytosol. UDP-N-acetylglucosamine acyltransferase (EC 2.3.1.129), encoded by g.3587.peg.1021.
- Phosphoenolpyruvate + UDP-N-acetyl-alpha-D-glucosamine(2-) ⇌ phosphate + UDP-N-acetyl-3-O-(1-carboxyvinyl)-D-glucosamine in the cytosol. UDP-N-acetylglucosamine 1-carboxyvinyltransferase (EC 2.5.1.7), encoded by g.3587.peg.51.

Genes: 887898.3.peg.1407, g.3587.peg.692, g.3587.peg.553, g.3587.peg.1827, g.3587.peg.2594, g.3587.peg.324, g.3587.peg.1021, g.3587.peg.51, 887898.3.peg.1408